Retinol metabolism in Meiothermus silvanus (strain ATCC 700542 / DSM 9946 / VI-R2)
Subsystem of Path2Models BMID000000141129, a genome-scale metabolic model of Meiothermus silvanus (strain ATCC 700542 / DSM 9946 / VI-R2). It holds 3 reactions and 4 genes.
The model assigns no subsystems; reactions are grouped by the KEGG pathway of their KEGG reaction, so a group may be only a fragment of its pathway. Arrows are two-way because the pipeline did not curate directions.

reaction | equation | compartment | EC | gene rule | PMID
retinol:NAD+ oxidoreductase | H(+) + NADH(2-) + retinal <=> all-trans-retinol + NAD(+) | intracellular | 1.1.1.1, 1.1.1.105 | Mesil_0116 | -
retinol: NADP+ oxidoreductase | H(+) + retinal + NADPH <=> all-trans-retinol + NADP(+) | intracellular | 1.1.1.-, 1.1.1.105, 1.1.1.300 | Mesil_0116 | -
retinyl-palmitate palmitohydrolase | H2O + all-trans-retinyl palmitate <=> H(+) + palmitate + all-trans-retinol | intracellular | 3.1.1.-, 3.1.1.1, 3.1.1.13, 3.1.1.21, 3.1.1.3, 3.1.1.64 | MetaCyc_GJ9Q_614_MONOMER or MetaCyc_GJ9Q_1747_MONOMER or MetaCyc_GJ9Q_3074_MONOMER | -

Genes: Mesil_0116, MetaCyc_GJ9Q_614_MONOMER, MetaCyc_GJ9Q_1747_MONOMER, MetaCyc_GJ9Q_3074_MONOMER